# Carbon metabolism - Daphnia pulicaria
KEGG pathway dpz01200
Organism: Daphnia pulicaria (Eukaryotes > Animals > other Arthropods > Crustaceans)
Projected from a reference pathway through KEGG orthologs, so not all of it need apply to this organism.
Class: Pathway map

Carbon metabolism is the most basic aspect of life. This map presents an overall view of central carbon metabolism, where the number of carbons is shown for each compound denoted by a circle, excluding a cofactor (CoA, CoM, THF, or THMPT) that is replaced by an asterisk. The map contains carbon utilization pathways of glycolysis (map00010), pentose phosphate pathway (map00030), and citrate cycle (map00020), and six known carbon fixation pathways (map00710 and map00720) as well as some pathways of methane metabolism (map00680). The six carbon fixation pathways are: (1) reductive pentose phosphate cycle (Calvin cycle) in plants and cyanobacteria that perform oxygenic photosynthesis, (2) reductive citrate cycle in photosynthetic green sulfur bacteria and some chemolithoautotrophs, (3) 3-hydroxypropionate bi-cycle in photosynthetic green nonsulfur bacteria, two variants of 4-hydroxybutyrate pathways in Crenarchaeota called (4) hydroxypropionate-hydroxybutyrate cycle and (5) dicarboxylate-hydroxybutyrate cycle, and (6) reductive acetyl-CoA pathway in methanogenic bacteria.

## Pentose phosphate pathway (Pentose phosphate cycle) (module M00004, complete in this genome)
1) beta-D-Glucose 6-phosphate => D-Glucono-1,5-lactone 6-phosphate. beta-D-Glucose 6-phosphate + NADP+ <=> D-Glucono-1,5-lactone 6-phosphate + NADPH + H+ (R02736, EC 1.1.1.363, 1.1.1.49). Catalysed by glucose-6-phosphate 1-dehydrogenase: Zw (124316252). Alternatively: beta-D-Glucose 6-phosphate + NAD+ <=> D-Glucono-1,5-lactone 6-phosphate + NADH + H+ (R10907, EC 1.1.1.363). Catalysed by glucose-6-phosphate 1-dehydrogenase: Zw.
2) D-Glucono-1,5-lactone 6-phosphate => 6-Phospho-D-gluconate. D-Glucono-1,5-lactone 6-phosphate + H2O <=> 6-Phospho-D-gluconate (R02035, EC 3.1.1.31). Catalysed by 6-phosphogluconolactonase: 124326432.
3) 6-Phospho-D-gluconate => D-Ribulose 5-phosphate. 6-Phospho-D-gluconate + NADP+ <=> D-Ribulose 5-phosphate + CO2 + NADPH + H+ (R01528, EC 1.1.1.44). Catalysed by 6-phosphogluconate dehydrogenase: Pgd (124311144), 124343438. Alternatively: 6-Phospho-D-gluconate + NAD+ <=> D-Ribulose 5-phosphate + CO2 + NADH + H+ (R10221, EC 1.1.1.343). Catalysed by 6-phosphogluconate dehydrogenase: Pgd, 124343438.
4) D-Ribulose 5-phosphate <=> D-Xylulose 5-phosphate (R01529, EC 5.1.3.1). Catalysed by ribulose-phosphate 3-epimerase: Rpe (124311387).
5) From the product of step 3: D-Ribulose 5-phosphate <=> D-Ribose 5-phosphate. D-Ribose 5-phosphate <=> D-Ribulose 5-phosphate (R01056, EC 5.3.1.6). Catalysed by ribose 5-phosphate isomerase A: Rpi (124350731).
6) D-Ribose 5-phosphate + D-Xylulose 5-phosphate <=> Sedoheptulose 7-phosphate + D-Glyceraldehyde 3-phosphate. Sedoheptulose 7-phosphate + D-Glyceraldehyde 3-phosphate <=> D-Ribose 5-phosphate + D-Xylulose 5-phosphate (R01641, EC 2.2.1.1). Catalysed by transketolase: 124315205.
7) Sedoheptulose 7-phosphate + D-Glyceraldehyde 3-phosphate <=> D-Erythrose 4-phosphate + D-Fructose 6-phosphate (R08575, EC 2.2.1.2). Catalysed by transaldolase: Taldo (124313925).
8) D-Erythrose 4-phosphate + D-Xylulose 5-phosphate <=> D-Fructose 6-phosphate + D-Glyceraldehyde 3-phosphate. D-Fructose 6-phosphate + D-Glyceraldehyde 3-phosphate <=> D-Erythrose 4-phosphate + D-Xylulose 5-phosphate (R01067, EC 2.2.1.1). Catalysed by transketolase: 124315205.
9) D-Fructose 6-phosphate <=> alpha-D-Glucose 6-phosphate. alpha-D-Glucose 6-phosphate <=> D-Fructose 6-phosphate (R13199, EC 5.3.1.9). Catalysed by glucose-6-phosphate isomerase: Pgi (124316213), 124320556.
10) alpha-D-Glucose 6-phosphate <=> beta-D-Glucose 6-phosphate (R02739, EC 5.3.1.9). Catalysed by glucose-6-phosphate isomerase: Pgi, 124320556.

## Glycolysis (Embden-Meyerhof pathway), glucose => pyruvate (module M00001, complete in this genome)
1) alpha-D-Glucose => alpha-D-Glucose 6-phosphate. ATP + alpha-D-Glucose <=> ADP + alpha-D-Glucose 6-phosphate (R01786, EC 2.7.1.1). Catalysed by hexokinase: 124349685, Hex-A (124352600).
2) alpha-D-Glucose 6-phosphate <=> D-Fructose 6-phosphate. Reaction R13199 (Pgi, 124320556), as in step 9 of module M00004.
3) D-Fructose 6-phosphate => D-Fructose 1,6-bisphosphate. ATP + D-Fructose 6-phosphate <=> ADP + D-Fructose 1,6-bisphosphate (R00756, EC 2.7.1.11). Catalysed by 6-phosphofructokinase 1: Pfk (124348878).
4) D-Fructose 1,6-bisphosphate <=> Glycerone phosphate + D-Glyceraldehyde 3-phosphate (R01068, EC 4.1.2.13). Catalysed by fructose-bisphosphate aldolase, class I: Ald1 (124342757).
5) Glycerone phosphate <=> D-Glyceraldehyde 3-phosphate. D-Glyceraldehyde 3-phosphate <=> Glycerone phosphate (R01015, EC 5.3.1.1). Catalysed by triosephosphate isomerase (TIM): Tpi (124328417).
6) D-Glyceraldehyde 3-phosphate <=> 3-Phospho-D-glyceroyl phosphate. D-Glyceraldehyde 3-phosphate + Orthophosphate + NAD+ <=> 3-Phospho-D-glyceroyl phosphate + NADH + H+ (R01061, EC 1.2.1.12). Catalysed by glyceraldehyde 3-phosphate dehydrogenase (phosphorylating): 124344196.
7) 3-Phospho-D-glyceroyl phosphate <=> 3-Phospho-D-glycerate. ATP + 3-Phospho-D-glycerate <=> ADP + 3-Phospho-D-glyceroyl phosphate (R01512, EC 2.7.2.3). Catalysed by phosphoglycerate kinase: Pgk (124344427).
8) 3-Phospho-D-glycerate <=> 2-Phospho-D-glycerate. 2-Phospho-D-glycerate <=> 3-Phospho-D-glycerate (R01518, EC 5.4.2.11). Catalysed by 2,3-bisphosphoglycerate-dependent phosphoglycerate mutase: 124341276.
9) 2-Phospho-D-glycerate <=> Phosphoenolpyruvate. 2-Phospho-D-glycerate <=> Phosphoenolpyruvate + H2O (R00658, EC 4.2.1.11). Catalysed by enolase 1/2/3: Eno (124311192).
10) Phosphoenolpyruvate => Pyruvate. ATP + Pyruvate <=> ADP + Phosphoenolpyruvate (R00200, EC 2.7.1.40). Catalysed by pyruvate kinase: 124314077.

## Citrate cycle (TCA cycle, Krebs cycle) (module M00009, complete in this genome)
1) Acetyl-CoA + Oxaloacetate <=> Citrate. Citrate + CoA <=> Acetyl-CoA + H2O + Oxaloacetate (R00351, EC 2.3.3.1). Catalysed by citrate synthase: kdn (124344362).
2) Citrate => Isocitrate. Citrate <=> cis-Aconitate + H2O (R01325, EC 4.2.1.3). Catalysed by aconitate hydratase: 124314013, 124330346, 124342587. Then: Isocitrate <=> cis-Aconitate + H2O (R01900, EC 4.2.1.3). Catalysed by aconitate hydratase: 124314013, 124330346, 124342587. Alternatively: Citrate <=> Isocitrate (R01324, EC 4.2.1.3). Catalysed by aconitate hydratase: 124314013, 124330346, 124342587.
3) Isocitrate => 2-Oxoglutarate. Isocitrate + NADP+ <=> Oxalosuccinate + NADPH + H+ (R01899, EC 1.1.1.42). Catalysed by isocitrate dehydrogenase: 124311183, Idh (124344178). Then: Oxalosuccinate <=> 2-Oxoglutarate + CO2 (R00268, EC 1.1.1.42). Catalysed by isocitrate dehydrogenase: 124311183, Idh. Alternatively: Isocitrate + NADP+ <=> 2-Oxoglutarate + CO2 + NADPH + H+ (R00267, EC 1.1.1.42). Catalysed by isocitrate dehydrogenase: 124311183, Idh. Alternatively: Isocitrate + NAD+ <=> 2-Oxoglutarate + CO2 + NADH + H+ (R00709, EC 1.1.1.41). Catalysed by isocitrate dehydrogenase (NAD+): Idh3b (124326268), 124327523, Idh3a (124341181).
4) 2-Oxoglutarate + Enzyme N6-(lipoyl)lysine => [Dihydrolipoyllysine-residue succinyltransferase] S-succinyldihydrolipoyllysine. 2-Oxoglutarate + Thiamin diphosphate <=> 3-Carboxy-1-hydroxypropyl-ThPP + CO2 (R00621, EC 1.2.4.2). Catalysed by 2-oxoglutarate dehydrogenase E1 component: Nc73EF (124336697). Then: 3-Carboxy-1-hydroxypropyl-ThPP + Enzyme N6-(lipoyl)lysine <=> [Dihydrolipoyllysine-residue succinyltransferase] S-succinyldihydrolipoyllysine + Thiamin diphosphate (R03316, EC 1.2.4.2). Catalysed by 2-oxoglutarate dehydrogenase E1 component: Nc73EF. Alternatively: 2-Oxoglutarate + Enzyme N6-(lipoyl)lysine <=> [Dihydrolipoyllysine-residue succinyltransferase] S-succinyldihydrolipoyllysine + CO2 (R01700, EC 1.2.4.2). Catalysed by 2-oxoglutarate dehydrogenase E1 component: Nc73EF.
5) [Dihydrolipoyllysine-residue succinyltransferase] S-succinyldihydrolipoyllysine => Succinyl-CoA + Enzyme N6-(dihydrolipoyl)lysine. Succinyl-CoA + Enzyme N6-(dihydrolipoyl)lysine <=> CoA + [Dihydrolipoyllysine-residue succinyltransferase] S-succinyldihydrolipoyllysine (R02570, EC 2.3.1.61). Catalysed by 2-oxoglutarate dehydrogenase E2 component (dihydrolipoamide succinyltransferase): 124328405.
6) Enzyme N6-(dihydrolipoyl)lysine => Enzyme N6-(lipoyl)lysine. Enzyme N6-(dihydrolipoyl)lysine + NAD+ <=> Enzyme N6-(lipoyl)lysine + NADH + H+ (R07618, EC 1.8.1.4). Catalysed by dihydrolipoyl dehydrogenase: 124312684.
7) Succinyl-CoA <=> Succinate. GTP + Succinate + CoA <=> GDP + Orthophosphate + Succinyl-CoA (R00432, EC 6.2.1.4). Catalysed by succinyl-CoA synthetase alpha subunit: 124326356; succinyl-CoA synthetase beta subunit: ScsbetaA (124321007), ScsbetaG (124349007). Alternatively: ITP + Succinate + CoA <=> IDP + Orthophosphate + Succinyl-CoA (R00727, EC 6.2.1.4). Catalysed by succinyl-CoA synthetase alpha subunit: 124326356; succinyl-CoA synthetase beta subunit: ScsbetaA, ScsbetaG.
8) Succinate <=> Fumarate. Quinone + Succinate <=> Hydroquinone + Fumarate (R02164, EC 1.3.5.1). Catalysed by succinate dehydrogenase (ubiquinone) flavoprotein subunit: SdhA (124336133); succinate dehydrogenase (ubiquinone) iron-sulfur subunit: SdhB (124342804); succinate dehydrogenase (ubiquinone) cytochrome b560 subunit: 124311451, 124343072; succinate dehydrogenase (ubiquinone) membrane anchor subunit: SdhD (124337985).
9) Fumarate <=> (S)-Malate. (S)-Malate <=> Fumarate + H2O (R01082, EC 4.2.1.2). Catalysed by fumarate hydratase, class II: 124341033.
10) (S)-Malate <=> Oxaloacetate. (S)-Malate + NAD+ <=> Oxaloacetate + NADH + H+ (R00342, EC 1.1.1.37). Catalysed by malate dehydrogenase: Mdh1 (124311992); malate dehydrogenase: Mdh2 (124336324).

## Glycine cleavage system (module M00621, complete in this genome)
1) Glycine + Lipoylprotein <=> [Protein]-S8-aminomethyldihydrolipoyllysine + CO2 (R03425, EC 1.4.4.2). Catalysed by glycine cleavage system P protein (glycine dehydrogenase): 124314429, 124315157.
2) [Protein]-S8-aminomethyldihydrolipoyllysine + Tetrahydrofolate <=> Dihydrolipoylprotein + 5,10-Methylenetetrahydrofolate + Ammonia (R04125, EC 2.1.2.10). Catalysed by glycine cleavage system T protein (aminomethyltransferase): 124341771.
3) Dihydrolipoylprotein => Lipoylprotein. Dihydrolipoylprotein + NAD+ <=> Lipoylprotein + NADH + H+ (R03815, EC 1.8.1.4). Catalysed by dihydrolipoyl dehydrogenase: 124312684.
4) From the substrate of step 2: Glycine + Tetrahydrofolate => Ammonia + 5,10-Methylenetetrahydrofolate. Glycine + Tetrahydrofolate + NAD+ <=> 5,10-Methylenetetrahydrofolate + Ammonia + CO2 + NADH + H+ (R01221, EC 1.4.1.27). Catalysed by glycine cleavage system P protein (glycine dehydrogenase): 124314429, 124315157; dihydrolipoyl dehydrogenase: 124312684; glycine cleavage system T protein (aminomethyltransferase): 124341771; glycine cleavage system H protein: ppl (124352038).

## Serine biosynthesis, glycerate-3P => serine (module M00020, complete in this genome)
1) 3-Phospho-D-glycerate => 3-Phosphonooxypyruvate. 3-Phospho-D-glycerate + NAD+ <=> 3-Phosphonooxypyruvate + NADH + H+ (R01513, EC 1.1.1.95). Catalysed by D-3-phosphoglycerate dehydrogenase / 2-oxoglutarate reductase: 124341015.
2) 3-Phosphonooxypyruvate => O-Phospho-L-serine. O-Phospho-L-serine + 2-Oxoglutarate <=> 3-Phosphonooxypyruvate + L-Glutamate (R04173, EC 2.6.1.52). Catalysed by phosphoserine aminotransferase: 124310847.
3) O-Phospho-L-serine => L-Serine. O-Phospho-L-serine + H2O <=> L-Serine + Orthophosphate (R00582, EC 3.1.3.3). Catalysed by phosphoserine phosphatase: aay (124343448).

## Propanoyl-CoA metabolism, propanoyl-CoA => succinyl-CoA (module M00741, complete in this genome)
1) Propanoyl-CoA => (S)-Methylmalonyl-CoA. ATP + Propanoyl-CoA + HCO3- <=> ADP + Orthophosphate + (S)-Methylmalonyl-CoA (R01859, EC 6.4.1.3). Catalysed by propionyl-CoA carboxylase alpha subunit: 124329046; propionyl-CoA carboxylase beta subunit: 124327640.
2) (S)-Methylmalonyl-CoA => (R)-Methylmalonyl-CoA. (R)-Methylmalonyl-CoA <=> (S)-Methylmalonyl-CoA (R02765, EC 5.1.99.1). Catalysed by methylmalonyl-CoA/ethylmalonyl-CoA epimerase: 124341388.
3) (R)-Methylmalonyl-CoA <=> Succinyl-CoA (R00833, EC 5.4.99.2). Catalysed by methylmalonyl-CoA mutase: 124348887.

## Reductive pentose phosphate cycle (Calvin cycle) (module M00165, partly present)
1) CO2 + D-Ribulose 1,5-bisphosphate => 3-Phospho-D-glycerate. Reaction R00024. No gene is listed for this step.
2) 3-Phospho-D-glycerate <=> 3-Phospho-D-glyceroyl phosphate. Reaction R01512 (Pgk), as in step 7 of module M00001.
3) 3-Phospho-D-glyceroyl phosphate <=> D-Glyceraldehyde 3-phosphate. Reaction R01061 (124344196), as in step 6 of module M00001.
4) D-Glyceraldehyde 3-phosphate <=> Glycerone phosphate. Reaction R01015 (Tpi), as in step 5 of module M00001.
5) D-Glyceraldehyde 3-phosphate + Glycerone phosphate <=> D-Fructose 1,6-bisphosphate. Reaction R01068 (Ald1), as in step 4 of module M00001.
6) D-Fructose 1,6-bisphosphate => D-Fructose 6-phosphate. D-Fructose 1,6-bisphosphate + H2O <=> D-Fructose 6-phosphate + Orthophosphate (R00762, EC 3.1.3.11). Catalysed by fructose-1,6-bisphosphatase I: fbp (124329321).
7) D-Fructose 6-phosphate + D-Glyceraldehyde 3-phosphate <=> D-Erythrose 4-phosphate + D-Xylulose 5-phosphate. Reaction R01067 (124315205), as in step 8 of module M00004.
8) D-Erythrose 4-phosphate + Glycerone phosphate => Sedoheptulose 1,7-bisphosphate. Sedoheptulose 1,7-bisphosphate <=> Glycerone phosphate + D-Erythrose 4-phosphate (R01829, EC 4.1.2.13). Catalysed by fructose-bisphosphate aldolase, class I: Ald1.
9) From the product of step 7: D-Erythrose 4-phosphate + D-Fructose 6-phosphate <=> Sedoheptulose 7-phosphate + D-Glyceraldehyde 3-phosphate. Reaction R08575 (Taldo), as in step 7 of module M00004.
10) From the product of step 8: Sedoheptulose 1,7-bisphosphate => Sedoheptulose 7-phosphate. Reaction R01845. No gene is listed for this step.
11) Sedoheptulose 7-phosphate + D-Glyceraldehyde 3-phosphate <=> D-Ribose 5-phosphate + D-Xylulose 5-phosphate. Reaction R01641 (124315205), as in step 6 of module M00004.
12) D-Ribose 5-phosphate <=> D-Ribulose 5-phosphate. Reaction R01056 (Rpi), as in step 5 of module M00004.
13) From the product of step 11: D-Xylulose 5-phosphate <=> D-Ribulose 5-phosphate. Reaction R01529 (Rpe), as in step 4 of module M00004.
14) D-Ribulose 5-phosphate => D-Ribulose 1,5-bisphosphate. Reaction R01523. No gene is listed for this step.

## Photorespiration (module M00532, partly present)
1) D-Ribulose 1,5-bisphosphate => 2-Phosphoglycolate + 3-Phospho-D-glycerate. Reaction R03140. No gene is listed for this step.
2) 2-Phosphoglycolate => Glycolate. 2-Phosphoglycolate + H2O <=> Glycolate + Orthophosphate (R01334, EC 3.1.3.18). Catalysed by phosphoglycolate phosphatase: 124338316.
3) Glycolate + Oxygen <=> Glyoxylate + Hydrogen peroxide (R00475, EC 1.1.3.15). Catalysed by (S)-2-hydroxy-acid oxidase: 124314757, 124315425.
4) Hydrogen peroxide => Oxygen. 2 Hydrogen peroxide <=> Oxygen + 2 H2O (R00009, EC 1.11.1.6). Catalysed by catalase: 124341038.
5) From the product of step 3: Glyoxylate + L-Glutamate => 2-Oxoglutarate + Glycine. Glycine + 2-Oxoglutarate <=> Glyoxylate + L-Glutamate (R00372, EC 2.6.1.44). Catalysed by alanine-glyoxylate transaminase / (R)-3-amino-2-methylpropionate-pyruvate transaminase: 124312112; alanine-glyoxylate transaminase / serine-glyoxylate transaminase / serine-pyruvate transaminase: Agxt (124341773).
* Alternative to step 5: Glyoxylate => Glycine. L-Alanine + Glyoxylate <=> Pyruvate + Glycine (R00369, EC 2.6.1.44). Catalysed by alanine-glyoxylate transaminase / (R)-3-amino-2-methylpropionate-pyruvate transaminase: 124312112; alanine-glyoxylate transaminase / serine-glyoxylate transaminase / serine-pyruvate transaminase: Agxt.
6) Glycine => L-Serine. 5,10-Methylenetetrahydrofolate + Glycine + H2O <=> Tetrahydrofolate + L-Serine (R00945, EC 2.1.2.1). Catalysed by glycine hydroxymethyltransferase: 124335854, Shmt (124338048).
7) L-Serine + Glyoxylate <=> Hydroxypyruvate + Glycine (R00588, EC 2.6.1.45). Catalysed by alanine-glyoxylate transaminase / serine-glyoxylate transaminase / serine-pyruvate transaminase: Agxt.
8) Hydroxypyruvate => D-Glycerate. Reaction R01388 or R01392. No gene is listed for this step.
9) D-Glycerate => 3-Phospho-D-glycerate. Reaction R01514. No gene is listed for this step.
10) From the product of step 7: Glycine => Ammonia. Reaction R01221 (124314429, 124315157, 124312684, 124341771, ppl), as in step 4 of module M00621.

## Malonate semialdehyde pathway, propanoyl-CoA => acetyl-CoA (module M00013, partly present)
1) Propanoyl-CoA => Propenoyl-CoA. Electron-transferring flavoprotein + Propanoyl-CoA <=> Reduced electron-transferring flavoprotein + Propenoyl-CoA (R04432, EC 1.3.8.1). Catalysed by butyryl-CoA dehydrogenase: Arc42 (124336231). Alternatively: Propanoyl-CoA + Oxygen <=> Propenoyl-CoA + Hydrogen peroxide (R12356, EC 1.3.3.6). Catalysed by acyl-CoA oxidase: 124314030, 124343186, 124343187, ACOX1 (124343189).
2) Propenoyl-CoA => 3-Hydroxypropionyl-CoA. 3-Hydroxypropionyl-CoA <=> Propenoyl-CoA + H2O (R03045, EC 4.2.1.17). Catalysed by enoyl-CoA hydratase: 124326408.
3) 3-Hydroxypropionyl-CoA => 3-Hydroxypropanoate. Reaction R03158. No gene is listed for this step.
4) 3-Hydroxypropanoate => 3-Oxopropanoate. Reaction R01608. No gene is listed for this step.
5) 3-Oxopropanoate => Acetyl-CoA. 3-Oxopropanoate + CoA + NAD+ <=> Acetyl-CoA + CO2 + NADH + H+ (R00705, EC 1.2.1.18, 1.2.1.27). Catalysed by malonate-semialdehyde dehydrogenase (acetylating) / methylmalonate-semialdehyde dehydrogenase: 124314699. Alternatively: 3-Oxopropanoate + CoA + NADP+ <=> Acetyl-CoA + CO2 + NADPH + H+ (R00706, EC 1.2.1.18). Catalysed by malonate-semialdehyde dehydrogenase (acetylating) / methylmalonate-semialdehyde dehydrogenase: 124314699.

## Further reactions
* Crotonoyl-CoA <=> (S)-3-Hydroxybutanoyl-CoA. (S)-3-Hydroxybutanoyl-CoA <=> Crotonoyl-CoA + H2O (R03026, EC 4.2.1.17). Catalysed by enoyl-CoA hydratase: 124326408.
* Acetoacetyl-CoA <=> Acetyl-CoA. 2 Acetyl-CoA <=> CoA + Acetoacetyl-CoA (R00238, EC 2.3.1.9). Catalysed by acetyl-CoA C-acetyltransferase: Acat2 (124315368), Acat1 (124334790).
* (2S)-Ethylmalonyl-CoA <=> (2R)-Ethylmalonyl-CoA (R09979, EC 5.1.99.1). Catalysed by methylmalonyl-CoA/ethylmalonyl-CoA epimerase: 124341388.
* Pyruvate => Oxaloacetate. ATP + Pyruvate + HCO3- <=> ADP + Orthophosphate + Oxaloacetate (R00344, EC 6.4.1.1). Catalysed by pyruvate carboxylase: 124328489, 124340486.
* D-Glycerate => 2-Phospho-D-glycerate. D-Glycerate + ATP <=> 2-Phospho-D-glycerate + ADP (R08572, EC 2.7.1.165). Catalysed by glycerate 2-kinase: 124315335.
* Oxaloacetate <=> L-Aspartate. L-Aspartate + 2-Oxoglutarate <=> Oxaloacetate + L-Glutamate (R00355, EC 2.6.1.1). Catalysed by aspartate aminotransferase, cytoplasmic: Got1 (124341700); aspartate aminotransferase, mitochondrial: Got2 (124336241).
* Pyruvate <=> L-Alanine. L-Alanine + 2-Oxoglutarate <=> Pyruvate + L-Glutamate (R00258, EC 2.6.1.2). Catalysed by alanine transaminase: 124344138.
* Acetate => Acetyl-CoA. ATP + Acetate + CoA <=> AMP + Diphosphate + Acetyl-CoA (R00235, EC 6.2.1.1). Catalysed by acetyl-CoA synthetase: 124311025, 124336114.
* Glycerone => Glycerone phosphate. ATP + Glycerone <=> ADP + Glycerone phosphate (R01011, EC 2.7.1.29). Catalysed by triose/dihydroxyacetone kinase / FAD-AMP lyase (cyclizing): 124316203, 124316209.
* (S)-Malate <=> Pyruvate + CO2. (S)-Malate + NADP+ <=> Pyruvate + CO2 + NADPH + H+ (R00216, EC 1.1.1.40). Catalysed by malate dehydrogenase (oxaloacetate-decarboxylating)(NADP+): 124336136.
* D-Ribose 5-phosphate <=> 5-Phospho-alpha-D-ribose 1-diphosphate. ATP + D-Ribose 5-phosphate <=> AMP + 5-Phospho-alpha-D-ribose 1-diphosphate (R01049, EC 2.7.6.1). Catalysed by ribose-phosphate pyrophosphokinase: Prps (124313197).
* 2-Oxoglutarate <=> L-Glutamate. L-Glutamate + NADP+ + H2O <=> 2-Oxoglutarate + Ammonia + NADPH + H+ (R00248, EC 1.4.1.3). Catalysed by glutamate dehydrogenase (NAD(P)+): Gdh (124348941).
* Pyruvate => Acetyl-CoA. Pyruvate + CoA + NAD+ <=> Acetyl-CoA + CO2 + NADH + H+ (R00209, EC 1.2.1.104). Catalysed by pyruvate dehydrogenase E1 component subunit alpha: 124336270; pyruvate dehydrogenase E1 component subunit beta: Pdhb (124337072); dihydrolipoyl dehydrogenase: 124312684; pyruvate dehydrogenase E2 component (dihydrolipoyllysine-residue acetyltransferase): muc (124341043).
* Butanoyl-CoA => Crotonoyl-CoA. Butanoyl-CoA + FAD <=> FADH2 + Crotonoyl-CoA (R01175, EC 1.3.3.6, 1.3.8.1). Catalysed by acyl-CoA oxidase: 124314030, 124343186, 124343187, ACOX1; butyryl-CoA dehydrogenase: Arc42.
* 2-Oxoglutarate => Succinyl-CoA. 2-Oxoglutarate + CoA + NAD+ <=> Succinyl-CoA + CO2 + NADH + H+ (R08549, EC 1.2.1.105). Catalysed by 2-oxoglutarate dehydrogenase E1 component: Nc73EF; dihydrolipoyl dehydrogenase: 124312684; 2-oxoglutarate dehydrogenase E2 component (dihydrolipoamide succinyltransferase): 124328405.
* alpha-D-Glucose 6-phosphate <=> beta-D-Fructose 6-phosphate (R02740, EC 5.3.1.9). Catalysed by glucose-6-phosphate isomerase: Pgi, 124320556.
* L-Serine => Ammonia + Pyruvate. L-Serine <=> Pyruvate + Ammonia (R00220, EC 4.3.1.19). Catalysed by threonine dehydratase: 124314859.
* Formaldehyde => Formate. S-Formylglutathione + H2O <=> Formate + Glutathione (R00527, EC 3.1.2.12). Catalysed by S-formylglutathione hydrolase: 124314211.
* Formaldehyde => Formate. S-(Hydroxymethyl)glutathione + NAD+ <=> S-Formylglutathione + NADH + H+ (R06983, EC 1.1.1.284). Catalysed by S-(hydroxymethyl)glutathione dehydrogenase / alcohol dehydrogenase: Fdh (124315855), 124349783.

## Modules complete in this genome
* Serine biosynthesis, glycerate-3P => serine (M00020)
* Citrate cycle, first carbon oxidation, oxaloacetate => 2-oxoglutarate (M00010)
* Citrate cycle, second carbon oxidation, 2-oxoglutarate => oxaloacetate (M00011)
* Glycolysis, core module involving three-carbon compounds (M00002)
* Pentose phosphate pathway (Pentose phosphate cycle) (M00004)
* PRPP biosynthesis, ribose-5P => PRPP (M00005)
* Pentose phosphate pathway, oxidative phase, glucose-6P => ribulose-5P (M00006)
* Glycolysis (Embden-Meyerhof pathway), glucose => pyruvate (M00001)
* Pentose phosphate pathway, non-oxidative phase, fructose-6P => ribose-5P (M00007)
* Citrate cycle (TCA cycle, Krebs cycle) (M00009)
* Propanoyl-CoA metabolism, propanoyl-CoA => succinyl-CoA (M00741)
* Glycine cleavage system (M00621)
* Pyruvate oxidation, pyruvate => acetyl-CoA (M00307)
